A KEGG organism pathway
Organism: Sphingobium sp. YBL2 (Prokaryotes > Bacteria > Alphaproteobacteria > Sphingobium)
Genes are placed on KEGG's reference pathway by orthology. The organism may not use every step.
Only part of this genome's gene assignments is listed here.

Reactions:
  L-Selenocysteine => L-Alanine + Hydrogen selenide. L-Selenocysteine + Reduced acceptor <=> Hydrogen selenide + L-Alanine + Acceptor (R03599, EC 4.4.1.16). Catalysed by cysteine desulfurase / selenocysteine lyase: TZ53_03335.
  Selenate => Adenylyl selenate. ATP + Selenate <=> Diphosphate + Adenylyl selenate (R04929, EC 2.7.7.4). Catalysed by bifunctional enzyme CysN/CysC: TZ53_07910; sulfate adenylyltransferase subunit 2: TZ53_07905.
  L-Selenocysteine => L-Selenocystathionine. O-Phosphorylhomoserine + L-Selenocysteine <=> L-Selenocystathionine + Orthophosphate (R04944, EC 2.5.1.48). Catalysed by cystathionine gamma-synthase: TZ53_23880.
  L-Selenocystathionine => Selenohomocysteine. L-Selenocystathionine + H2O <=> Selenohomocysteine + Ammonia + Pyruvate (R04941, EC 4.4.1.13). Catalysed by cysteine-S-conjugate beta-lyase: TZ53_12075.
  Selenohomocysteine => L-Selenomethionine. Selenohomocysteine + 5-Methyltetrahydropteroyltri-L-glutamate <=> L-Selenomethionine + Tetrahydropteroyltri-L-glutamate (R09365, EC 2.1.1.13). Catalysed by 5-methyltetrahydrofolate--homocysteine methyltransferase: TZ53_01510, TZ53_01515.
  L-Selenomethionine => Methaneselenol. L-Selenomethionine + H2O <=> Methaneselenol + Ammonia + 2-Oxobutanoate (R04770, EC 4.4.1.11). Catalysed by methionine-gamma-lyase: TZ53_04785.
  L-Selenomethionine => Selenomethionyl-tRNA(Met). ATP + L-Selenomethionine + tRNA(Met) <=> AMP + Diphosphate + Selenomethionyl-tRNA(Met) (R04773, EC 6.1.1.10). Catalysed by methionyl-tRNA synthetase: TZ53_18800.
  L-Selenocysteine => L-Selenocystathionine. O-Succinyl-L-homoserine + L-Selenocysteine <=> L-Selenocystathionine + Succinate (R04946, EC 2.5.1.48). Catalysed by cystathionine gamma-synthase: TZ53_23880.
  Selenite => Hydrogen selenide. Hydrogen selenide + 3 NADP+ + 3 H2O <=> Selenite + 3 NADPH + 5 H+ (R03596, EC 1.8.1.9). Catalysed by thioredoxin reductase (NADPH): TZ53_05210, TZ53_15335.
  Methylselenic acid => Methaneselenol. 2 NADPH + 2 H+ + Methylselenic acid <=> 2 NADP+ + 2 H2O + Methaneselenol (R09372, EC 1.8.1.9). Catalysed by thioredoxin reductase (NADPH): TZ53_05210, TZ53_15335.

This pathway is Selenocompound metabolism - Sphingobium sp. YBL2.
KEGG pathway syb00450
Class: Metabolism > Metabolism of other amino acids
